Fluorobenzoate degradation - Salmonella bongori N268-08
KEGG pathway sbz00364
Organism: Salmonella bongori N268-08 (Prokaryotes > Bacteria > Enterobacteria > Salmonella)
Projected from a reference pathway through KEGG orthologs, so not all of it need apply to this organism.
Class: Metabolism > Xenobiotics biodegradation and metabolism

Reactions:
  5-Fluoromuconolactone => 2-Maleylacetate. 5-Fluoromuconolactone + H2O <=> 2-Maleylacetate + Hydrofluoric acid (R08120, EC 3.1.1.45). Catalysed by carboxymethylenebutenolidase: A464_4022.
  4-Fluoromuconolactone => 2-Maleylacetate. 4-Fluoromuconolactone + H2O <=> 2-Maleylacetate + Hydrofluoric acid (R08121, EC 3.1.1.45). Catalysed by carboxymethylenebutenolidase: A464_4022.
